One subsystem of Path2Models BMID000000141521, a genome-scale metabolic model of Bacillus subtilis subsp. spizizenii (strain TU-B-10): 29 reactions and 50 genes.
The model assigns no subsystems; reactions are grouped by the KEGG pathway of their KEGG reaction, so a group may be only a fragment of its pathway. Arrows are two-way because the pipeline did not curate directions.

reaction | equation | compartment | EC | gene rule | PMID
Succinate:CoA ligase (ADP-forming) | ADP + phosphate + succinyl-CoA(5-) <=> CoA + succinate(2-) + ATP | intracellular | 6.2.1.4, 6.2.1.5 | sucC [GYO_1961] or sucD [GYO_1962] | -
Succinate:(acceptor) oxidoreductase | H(+) + succinate(2-) + FAD <=> H(+) + FADH2 + fumarate(2-) | intracellular | 1.3.5.1, 1.3.99.1 | sdhB [GYO_3089] or sdhA [GYO_3090] or sdhC [GYO_3091] | -
(S)-malate hydro-lyase (fumarate-forming) | H2O + fumarate(2-) <=> (S)-malate | intracellular | 4.2.1.2 | fumC [GYO_3609] | -
(S)-malate:NAD+ oxidoreductase | H(+) + NADH(2-) + oxaloacetate <=> NAD(+) + (S)-malate | intracellular | 1.1.1.299, 1.1.1.37, 1.1.1.38 | mdh [GYO_3164] | -
succinyl-CoA:malate CoA-transferase | succinyl-CoA(5-) + (S)-malate <=> (S)-malyl-CoA + succinate(2-) | intracellular | 2.8.3.- | sucC [GYO_1961] or sucD [GYO_1962] | -
(S)-3-Hydroxybutanoyl-CoA:NAD+ oxidoreductase | H(+) + NADH(2-) + acetoacetyl-CoA(4-) <=> (S)-3-hydroxybutanoyl-CoA(4-) + NAD(+) | intracellular | 1.1.1.157, 1.1.1.211, 1.1.1.35 | GYO_RS38665 [GYO_3586] or GYO_RS34280 [GYO_2661] | -
(S)-3-Hydroxybutanoyl-CoA hydro-lyase | H2O + crotonoyl-CoA(4-) <=> (S)-3-hydroxybutanoyl-CoA(4-) | intracellular | 4.2.1.-, 4.2.1.116, 4.2.1.17, 4.2.1.55 | GYO_RS36330 [GYO_3101] | -
isocitrate hydro-lyase (cis-aconitate-forming) | H2O + cis-aconitate(3-) <=> isocitrate(3-) | intracellular | 4.2.1.3 | acnA [GYO_2168] | -
Isocitrate:NADP+ oxidoreductase (decarboxylating) | CO(2) + 2-oxoglutarate + NADPH <=> NADP(+) + isocitrate(3-) | intracellular | 1.1.1.42 | icd [GYO_3165] | -
3-oxopropanoate:NADP+ oxidoreductase (CoA-malonylating) | H(+) + malonyl-CoA(5-) + NADPH <=> CoA + 3-oxopropanoate + NADP(+) | intracellular | 1.2.1.-, 1.2.1.18, 1.2.1.75 | iolA [GYO_4383] | -
5,10-methylenetetrahydrofolate:NADP+ oxidoreductase | (6R)-5,10-methylenetetrahydrofolate + NADP(+) <=> (6R)-5,10-methenyltetrahydrofolate + NADPH | intracellular | 1.5.1.5 | folD [GYO_2691] | -
5,10-Methenyltetrahydrofolate 5-hydrolase (decyclizing) | H2O + (6R)-5,10-methenyltetrahydrofolate <=> H(+) + 10-formyltetrahydrofolate(2-) | intracellular | 3.5.4.9, 6.3.4.3 | folD [GYO_2691] | -
Formate:tetrahydrofolate ligase (ADP-forming) | ATP + formate + (6S)-5,6,7,8-tetrahydrofolate <=> 10-formyltetrahydrofolate(2-) + ADP + phosphate | intracellular | 3.5.4.9, 6.3.4.3 | purT [GYO_0422] or purN [GYO_0911] or purH [GYO_0912] | -
formate:NADP+ oxidoreductase | formate + NADP(+) <=> CO(2) + NADPH | intracellular | 1.2.1.2, 1.2.1.43 | fdhF [GYO_1523] or fdhF [GYO_2962] | -
carbon-monoxide,water:ferredoxin oxidoreductase | CO(2) + reduced ferredoxin <=> oxidized ferredoxin + H2O + carbon monoxide(1+) | intracellular | 1.2.7.4 | pucE [GYO_3545] | -
pyruvate:ferredoxin 2-oxidoreductase (CoA-acetylating) | H(+) + CO(2) + reduced ferredoxin + acetyl-CoA(4-) <=> CoA + oxidized ferredoxin + pyruvate | intracellular | 1.2.7.-, 1.2.7.1 | acoA [GYO_1075] or acoB [GYO_1076] or acoC [GYO_1077] or acoL [GYO_1078] or pdhA [GYO_1797] or pdhB [GYO_1798] or pdhC [GYO_1799] or lpdA [GYO_1800] or lpdA [GYO_2651] | -
2-oxoglutarate:ferredoxin oxidoreductase (decarboxylating) | 2 H(+) + CO(2) + 2 reduced ferredoxin + succinyl-CoA(5-) <=> CoA + 2 oxidized ferredoxin + 2-oxoglutarate | intracellular | 1.2.7.3 | acoL [GYO_1078] or lpdA [GYO_1800] or odhB [GYO_2338] or sucA [GYO_2339] or lpdA [GYO_2651] | -
Pyruvate:carbon-dioxide ligase (ADP-forming) | pyruvate + ATP + bicarbonate <=> H(+) + oxaloacetate + ADP + phosphate | intracellular | 6.4.1.1 | pyc [GYO_1828] | -
acetyl-CoA:oxaloacetate C-acetyltransferase [(pro-S)-carboxymethyl-forming, ADP-phosphorylating] | CoA + citrate + ATP <=> acetyl-CoA(4-) + oxaloacetate + ADP + phosphate | intracellular | 2.3.3.8, 4.1.3.6 | citA [GYO_1232] or mmgD [GYO_2659] or citZ [GYO_3166] | -
Acetate:CoA ligase (AMP-forming) | diphosphate(3-) + AMP + acetyl-CoA(4-) <=> CoA + acetate + ATP | intracellular | 6.2.1.1 | mbcS [GYO_3202] or acsA [GYO_3216] | -
ATP:acetate phosphotransferase | acetyl phosphate(2-) + ADP <=> acetate + ATP | intracellular | 2.7.2.1, 2.7.2.15 | GYO_RS36760 [GYO_3191] | -
Acetyl-CoA:acetyl-CoA C-acetyltransferase | CoA + acetoacetyl-CoA(4-) <=> 2 acetyl-CoA(4-) | intracellular | 2.3.1.16, 2.3.1.9 | GYO_RS28015 [GYO_1337] or mmgA [GYO_2662] | -
acetyl-CoA:phosphate acetyltransferase | CoA + acetyl phosphate(2-) <=> acetyl-CoA(4-) + phosphate | intracellular | 2.3.1.8 | pta [GYO_4152] | -
Acetyl-CoA:carbon-dioxide ligase (ADP-forming) | H(+) + malonyl-CoA(5-) + ADP + phosphate <=> acetyl-CoA(4-) + ATP + bicarbonate | intracellular | 6.4.1.2 | GYO_RS32095 [GYO_2192] or GYO_RS32100 [GYO_2193] or accC [GYO_2694] or accB [GYO_2695] or accA [GYO_3173] or accD [GYO_3174] | -
Propanoyl-CoA:carbon-dioxide ligase (ADP-forming) | H(+) + (S)-methylmalonyl-CoA(5-) + ADP + phosphate <=> ATP + bicarbonate + propionyl-CoA(4-) | intracellular | 6.4.1.3 | GYO_RS34155 [GYO_2637] | -
phosphate:oxaloacetate carboxy-lyase (adding phosphate;phosphoenolpyruvate-forming) | H(+) + oxaloacetate + phosphate <=> CO(2) + H2O + phosphoenolpyruvate | intracellular | 4.1.1.31 | pckA [GYO_3308] | -
ATP:pyruvate,water phosphotransferase | H2O + pyruvate + ATP <=> 2 H(+) + AMP + phosphoenolpyruvate + phosphate | intracellular | 2.7.9.2 | GYO_RS39930 [GYO_3859] or pyk [GYO_3171] | -
citrate hydro-lyase (cis-aconitate-forming) | H2O + cis-aconitate(3-) <=> citrate | intracellular | 4.2.1.3, 4.2.1.4 | acnA [GYO_2168] | -
Methylmalonyl-CoA epimerase | (R)-methylmalonyl-CoA(5-) <=> (S)-methylmalonyl-CoA(5-) | intracellular | 5.1.99.1 | mce [GYO_2638] | -

Genes: mbcS, acsA, sucC, sucD, fumC, acnA, mdh, pyc, GYO_RS38665, GYO_RS34280, GYO_RS36330, GYO_RS28015, mmgA, mce, GYO_RS34155, pta, GYO_RS36760, icd, GYO_RS39930, pyk, GYO_RS32095, GYO_RS32100, accC, accB, accA, accD, iolA, sdhB, sdhA, sdhC, folD, pucE, purT, purN, purH, acoA, acoB, acoC, acoL, pdhA, pdhB, pdhC, lpdA, citA, mmgD, citZ, pckA, odhB, sucA, fdhF

Subsystem: Carbon fixation pathways in prokaryotes